One subsystem of ecMouseGEM_batch (ecModels, model), a genome-scale metabolic model of an organism that the file does not name: 80 reactions and 10 genes.

1. RE3144C, EC 2.3.1.16
   NADPH + O2 + 24,25,26,27-Tetranor-23-Oxo-Hydroxyvitamin D3 -> calcitroic acid + H2O + NADP+  (cytosol)

2. (arm)
   H+ + NADPH + O2 + vitamin D3 -> pmet_MA-R02117  (mitochondria)
   Genes: Cyp27a1 or Cyp2e1

3. (No1)
   0.00046296 prot_Q9DBG1 [cytosol] + pmet_MA-R02117 [mitochondria] -> calcidiol [mitochondria] + H2O [mitochondria] + NADP+ [mitochondria]
   Genes: Cyp27a1

4. (No1)
   calcidiol [mitochondria] + H+ [mitochondria] + NADPH [mitochondria] + O2 [mitochondria] + 0.039683 prot_Q64441 [cytosol] -> (24R)-24,25-dihydroxycalciol [mitochondria] + H2O [mitochondria] + NADP+ [mitochondria]
   Genes: Cyp24a1

5. MA-R08006
   (24R)-24,25-dihydroxycalciol + H+ + NADPH + O2 -> calcitetrol + H2O + NADP+  (mitochondria)

6. (arm)
   calcitetrol + H+ + NADPH + O2 -> pmet_MA-R02143  (mitochondria)
   Genes: Coq6 or Cyp2e1 or Cyp4v3

7. (No1)
   1.177e-05 prot_Q8R1S0 [cytosol] + pmet_MA-R02143 [mitochondria] -> 24-oxo-1alpha,25-dihydroxyvitamin D3 [mitochondria] + 2 H2O [mitochondria] + NADP+ [mitochondria]
   Genes: Coq6

8. (arm)
   24-oxo-1alpha,25-dihydroxyvitamin D3 + H+ + NADPH + O2 -> pmet_MA-R02145  (mitochondria)
   Genes: Coq6 or Cyp2e1 or Cyp4v3

9. (No1)
   1.177e-05 prot_Q8R1S0 [cytosol] + pmet_MA-R02145 [mitochondria] -> 24-oxo-1alpha,23,25-trihydroxyvitamin D3 [mitochondria] + H2O [mitochondria] + NADP+ [mitochondria]
   Genes: Coq6

10. (No2)
   1.177e-05 prot_Q05421 [cytosol] + pmet_MA-R02145 [mitochondria] -> 24-oxo-1alpha,23,25-trihydroxyvitamin D3 [mitochondria] + H2O [mitochondria] + NADP+ [mitochondria]
   Genes: Cyp2e1

11. (No3)
   0.00010808 prot_Q9DBW0 [cytosol] + pmet_MA-R02145 [mitochondria] -> 24-oxo-1alpha,23,25-trihydroxyvitamin D3 [mitochondria] + H2O [mitochondria] + NADP+ [mitochondria]
   Genes: Cyp4v3

12. (No2)
   1.177e-05 prot_Q05421 [cytosol] + pmet_MA-R02143 [mitochondria] -> 24-oxo-1alpha,25-dihydroxyvitamin D3 [mitochondria] + 2 H2O [mitochondria] + NADP+ [mitochondria]
   Genes: Cyp2e1

13. (No3)
   0.00010808 prot_Q9DBW0 [cytosol] + pmet_MA-R02143 [mitochondria] -> 24-oxo-1alpha,25-dihydroxyvitamin D3 [mitochondria] + 2 H2O [mitochondria] + NADP+ [mitochondria]
   Genes: Cyp4v3

14. (No1)
   (24R)-24,25-dihydroxycalciol [mitochondria] + H+ [mitochondria] + NADH [mitochondria] + O2 [mitochondria] + 0.039683 prot_Q64441 [cytosol] -> calcitetrol [mitochondria] + H2O [mitochondria] + NAD+ [mitochondria]
   Genes: Cyp24a1

15. RE1309M (No1)
   (24R)-24,25-dihydroxycalciol [mitochondria] + H+ [mitochondria] + NADH [mitochondria] + O2 [mitochondria] + 0.039683 prot_Q64441 [cytosol] -> 23S,25,26-trihydroxyvitamin D3 [mitochondria] + H2O [mitochondria] + NAD+ [mitochondria]
   Genes: Cyp24a1

16. (arm)
   23S,25,26-trihydroxyvitamin D3 + O2 -> pmet_MA-R02134  (mitochondria)
   Genes: Coq6 or Cyp2e1 or Cyp4v3

17. (No1)
   2.9394e-05 prot_Q8R1S0 [cytosol] + pmet_MA-R02134 [mitochondria] -> 25-hydroxyvitamin D3-26,23-lactol [mitochondria] + H2O2 [mitochondria]
   Genes: Coq6

18. (arm)
   25-hydroxyvitamin D3-26,23-lactol + O2 -> pmet_MA-R02136  (mitochondria)
   Genes: Coq6 or Cyp2e1 or Cyp4v3

19. (No1)
   2.9394e-05 prot_Q8R1S0 [cytosol] + pmet_MA-R02136 [mitochondria] -> 25-hydroxyvitamin D3-26,23-lactone [mitochondria] + H2O2 [mitochondria]
   Genes: Coq6

20. (No2)
   2.9394e-05 prot_Q05421 [cytosol] + pmet_MA-R02136 [mitochondria] -> 25-hydroxyvitamin D3-26,23-lactone [mitochondria] + H2O2 [mitochondria]
   Genes: Cyp2e1

21. (No3)
   2.1701e-06 prot_Q9DBW0 [cytosol] + pmet_MA-R02136 [mitochondria] -> 25-hydroxyvitamin D3-26,23-lactone [mitochondria] + H2O2 [mitochondria]
   Genes: Cyp4v3

22. (No2)
   2.9394e-05 prot_Q05421 [cytosol] + pmet_MA-R02134 [mitochondria] -> 25-hydroxyvitamin D3-26,23-lactol [mitochondria] + H2O2 [mitochondria]
   Genes: Cyp2e1

23. (No3)
   2.1701e-06 prot_Q9DBW0 [cytosol] + pmet_MA-R02134 [mitochondria] -> 25-hydroxyvitamin D3-26,23-lactol [mitochondria] + H2O2 [mitochondria]
   Genes: Cyp4v3

24. (No1)
   calcidiol [mitochondria] + H+ [mitochondria] + NADPH [mitochondria] + O2 [mitochondria] + 0.00030193 prot_A2ARV4 [cytosol] + 0.00030193 prot_O35084 [cytosol] + 0.00030193 prot_P21614 [cytosol] + 0.00030193 prot_Q9JLB4 [cytosol] -> calcitriol [mitochondria] + H2O [mitochondria] + NADP+ [mitochondria]
   Genes: Cubn and Cyp27b1 and Gc and Lrp2

25. (reversible) (arm)
   calcidiol + H+ + NADPH + O2 -> pmet_MA-R02130_REV  (mitochondria)
   Genes: Coq6 or Cyp2e1 or Cyp4v3

26. (reversible) (No1)
   1.177e-05 prot_Q8R1S0 [cytosol] + pmet_MA-R02130_REV [mitochondria] -> 23s,25-dihydroxyvitamin D3 [mitochondria] + H2O [mitochondria] + NADP+ [mitochondria]
   Genes: Coq6

27. (arm)
   23s,25-dihydroxyvitamin D3 + H2O + NADP+ -> pmet_MA-R02130  (mitochondria)
   Genes: Coq6 or Cyp2e1 or Cyp4v3

28. (No1)
   2.9394e-05 prot_Q8R1S0 [cytosol] + pmet_MA-R02130 [mitochondria] -> calcidiol [mitochondria] + H+ [mitochondria] + NADPH [mitochondria] + O2 [mitochondria]
   Genes: Coq6

29. (No2)
   2.9394e-05 prot_Q05421 [cytosol] + pmet_MA-R02130 [mitochondria] -> calcidiol [mitochondria] + H+ [mitochondria] + NADPH [mitochondria] + O2 [mitochondria]
   Genes: Cyp2e1

30. (No3)
   2.1701e-06 prot_Q9DBW0 [cytosol] + pmet_MA-R02130 [mitochondria] -> calcidiol [mitochondria] + H+ [mitochondria] + NADPH [mitochondria] + O2 [mitochondria]
   Genes: Cyp4v3

31. (arm)
   23s,25-dihydroxyvitamin D3 + H+ + NADH + O2 -> pmet_MA-R02132  (mitochondria)
   Genes: Coq6 or Cyp2e1 or Cyp4v3

32. (No1)
   0.00099206 prot_Q8R1S0 [cytosol] + pmet_MA-R02132 [mitochondria] -> 23S,25,26-trihydroxyvitamin D3 [mitochondria] + H2O [mitochondria] + NAD+ [mitochondria]
   Genes: Coq6

33. (No2)
   0.00099206 prot_Q05421 [cytosol] + pmet_MA-R02132 [mitochondria] -> 23S,25,26-trihydroxyvitamin D3 [mitochondria] + H2O [mitochondria] + NAD+ [mitochondria]
   Genes: Cyp2e1

34. (No3)
   2.1701e-06 prot_Q9DBW0 [cytosol] + pmet_MA-R02132 [mitochondria] -> 23S,25,26-trihydroxyvitamin D3 [mitochondria] + H2O [mitochondria] + NAD+ [mitochondria]
   Genes: Cyp4v3

35. (reversible) (No2)
   1.177e-05 prot_Q05421 [cytosol] + pmet_MA-R02130_REV [mitochondria] -> 23s,25-dihydroxyvitamin D3 [mitochondria] + H2O [mitochondria] + NADP+ [mitochondria]
   Genes: Cyp2e1

36. (reversible) (No3)
   0.00010808 prot_Q9DBW0 [cytosol] + pmet_MA-R02130_REV [mitochondria] -> 23s,25-dihydroxyvitamin D3 [mitochondria] + H2O [mitochondria] + NADP+ [mitochondria]
   Genes: Cyp4v3

37. (No2)
   1.177e-05 prot_Q05421 [cytosol] + pmet_MA-R02117 [mitochondria] -> calcidiol [mitochondria] + H2O [mitochondria] + NADP+ [mitochondria]
   Genes: Cyp2e1

38. (No1)
   H+ [mitochondria] + NADPH [mitochondria] + O2 [mitochondria] + vitamin D2 [mitochondria] + 0.00046296 prot_Q9DBG1 [cytosol] -> 25-hydroxyvitamin D2 [mitochondria] + H2O [mitochondria] + NADP+ [mitochondria]
   Genes: Cyp27a1

39. (No1)
   25-hydroxyvitamin D2 [mitochondria] + H+ [mitochondria] + NADPH [mitochondria] + O2 [mitochondria] + 0.039683 prot_Q64441 [cytosol] -> 24R,25-dihyoxyvitamin D2 [mitochondria] + H2O [mitochondria] + NADP+ [mitochondria]
   Genes: Cyp24a1

40. MA-R08003
   24R,25-dihyoxyvitamin D2 + H+ + NADPH + O2 -> 1-alpha,24R,25-trihydroxyvitamin D2 + H2O + NADP+  (mitochondria)

41. (No1)
   25-hydroxyvitamin D2 [mitochondria] + H+ [mitochondria] + NADPH [mitochondria] + O2 [mitochondria] + 0.00033875 prot_A2ARV4 [cytosol] + 0.00033875 prot_O35084 [cytosol] + 0.00033875 prot_P21614 [cytosol] + 0.00033875 prot_Q9JLB4 [cytosol] -> 1-alpha,25-dihydroxyvitamin D2 [mitochondria] + H2O [mitochondria] + NADP+ [mitochondria]
   Genes: Cubn and Cyp27b1 and Gc and Lrp2

42. MA-R08005
   1-alpha,25-dihydroxyvitamin D2 + H+ + NADPH + O2 -> 1-alpha,24R,25-trihydroxyvitamin D2 + H2O + NADP+  (mitochondria)

43. RE3144M (No1)
   NADPH [mitochondria] + O2 [mitochondria] + 24,25,26,27-Tetranor-23-Oxo-Hydroxyvitamin D3 [mitochondria] + 0.039683 prot_Q64441 [cytosol] -> calcitroic acid [mitochondria] + H2O [mitochondria] + NADP+ [mitochondria]
   Genes: Cyp24a1

44. MA-R02114
   provitamin D3 -> vitamin D3  (cytosol)

45. (reversible)
   vitamin D3 -> previtamin D3  (cytosol)

46. MA-R08011
   previtamin D3 -> provitamin D3  (cytosol)

47. (reversible)
   provitamin D3 -> previtamin D3  (cytosol)

48. MA-R08013
   previtamin D3 -> tachysterol 3  (cytosol)

49. (reversible)
   tachysterol 3 -> previtamin D3  (cytosol)

50. MA-R08014
   previtamin D3 -> vitamin D3  (cytosol)

51. (No1)
   H+ + NADPH + O2 + vitamin D3 + 8.4175e-05 prot_Q6VVW9 -> calcidiol + H2O + NADP+  (cytosol)
   Genes: Cyp2r1

52. (No1)
   calcidiol + H+ + NADPH + O2 + 0.00030193 prot_A2ARV4 + 0.00030193 prot_O35084 + 0.00030193 prot_P21614 + 0.00030193 prot_Q9JLB4 -> calcitriol + H2O + NADP+  (cytosol)
   Genes: Cubn and Cyp27b1 and Gc and Lrp2

53. (arm)
   calcidiol + H+ + NADPH + O2 -> pmet_MA-R02129  (cytosol)
   Genes: Coq6 or Cyp2e1 or Cyp4v3

54. (No1)
   1.177e-05 prot_Q8R1S0 + pmet_MA-R02129 -> 23s,25-dihydroxyvitamin D3 + H2O + NADP+  (cytosol)
   Genes: Coq6

55. (arm)
   23s,25-dihydroxyvitamin D3 + H+ + NADH + O2 -> pmet_MA-R02131  (cytosol)
   Genes: Coq6 or Cyp2e1 or Cyp4v3

56. (No1)
   0.00099206 prot_Q8R1S0 + pmet_MA-R02131 -> 23S,25,26-trihydroxyvitamin D3 + H2O + NAD+  (cytosol)
   Genes: Coq6

57. (arm)
   23S,25,26-trihydroxyvitamin D3 + O2 -> pmet_MA-R02133  (cytosol)
   Genes: Coq6 or Cyp2e1 or Cyp4v3

58. (No1)
   2.9394e-05 prot_Q8R1S0 + pmet_MA-R02133 -> 25-hydroxyvitamin D3-26,23-lactol + H2O2  (cytosol)
   Genes: Coq6

59. (arm)
   25-hydroxyvitamin D3-26,23-lactol + O2 -> pmet_MA-R02135  (cytosol)
   Genes: Coq6 or Cyp2e1 or Cyp4v3

60. (No1)
   2.9394e-05 prot_Q8R1S0 + pmet_MA-R02135 -> 25-hydroxyvitamin D3-26,23-lactone + H2O2  (cytosol)
   Genes: Coq6

61. (No2)
   2.9394e-05 prot_Q05421 + pmet_MA-R02135 -> 25-hydroxyvitamin D3-26,23-lactone + H2O2  (cytosol)
   Genes: Cyp2e1

62. (No3)
   2.1701e-06 prot_Q9DBW0 + pmet_MA-R02135 -> 25-hydroxyvitamin D3-26,23-lactone + H2O2  (cytosol)
   Genes: Cyp4v3

63. (No2)
   2.9394e-05 prot_Q05421 + pmet_MA-R02133 -> 25-hydroxyvitamin D3-26,23-lactol + H2O2  (cytosol)
   Genes: Cyp2e1

64. (No3)
   2.1701e-06 prot_Q9DBW0 + pmet_MA-R02133 -> 25-hydroxyvitamin D3-26,23-lactol + H2O2  (cytosol)
   Genes: Cyp4v3

65. (No2)
   0.00099206 prot_Q05421 + pmet_MA-R02131 -> 23S,25,26-trihydroxyvitamin D3 + H2O + NAD+  (cytosol)
   Genes: Cyp2e1

66. (No3)
   2.1701e-06 prot_Q9DBW0 + pmet_MA-R02131 -> 23S,25,26-trihydroxyvitamin D3 + H2O + NAD+  (cytosol)
   Genes: Cyp4v3

67. (No2)
   1.177e-05 prot_Q05421 + pmet_MA-R02129 -> 23s,25-dihydroxyvitamin D3 + H2O + NADP+  (cytosol)
   Genes: Cyp2e1

68. (No3)
   0.00010808 prot_Q9DBW0 + pmet_MA-R02129 -> 23s,25-dihydroxyvitamin D3 + H2O + NADP+  (cytosol)
   Genes: Cyp4v3

69. (No1)
   calcidiol + H+ + NADPH + O2 + 0.039683 prot_Q64441 -> (24R)-24,25-dihydroxycalciol + H2O + NADP+  (cytosol)
   Genes: Cyp24a1

70. (No1)
   (24R)-24,25-dihydroxycalciol + H+ + NADH + O2 + 0.039683 prot_Q64441 -> calcitetrol + H2O + NAD+  (cytosol)
   Genes: Cyp24a1

71. (arm)
   calcitetrol + H+ + NADPH + O2 -> pmet_MA-R02142  (cytosol)
   Genes: Coq6 or Cyp2e1 or Cyp4v3

72. (No1)
   1.177e-05 prot_Q8R1S0 + pmet_MA-R02142 -> 24-oxo-1alpha,25-dihydroxyvitamin D3 + 2 H2O + NADP+  (cytosol)
   Genes: Coq6

73. (arm)
   24-oxo-1alpha,25-dihydroxyvitamin D3 + H+ + NADPH + O2 -> pmet_MA-R02144  (cytosol)
   Genes: Coq6 or Cyp2e1 or Cyp4v3

74. (No1)
   1.177e-05 prot_Q8R1S0 + pmet_MA-R02144 -> 24-oxo-1alpha,23,25-trihydroxyvitamin D3 + H2O + NADP+  (cytosol)
   Genes: Coq6

75. (No2)
   1.177e-05 prot_Q05421 + pmet_MA-R02144 -> 24-oxo-1alpha,23,25-trihydroxyvitamin D3 + H2O + NADP+  (cytosol)
   Genes: Cyp2e1

76. (No3)
   0.00010808 prot_Q9DBW0 + pmet_MA-R02144 -> 24-oxo-1alpha,23,25-trihydroxyvitamin D3 + H2O + NADP+  (cytosol)
   Genes: Cyp4v3

77. (No2)
   1.177e-05 prot_Q05421 + pmet_MA-R02142 -> 24-oxo-1alpha,25-dihydroxyvitamin D3 + 2 H2O + NADP+  (cytosol)
   Genes: Cyp2e1

78. (No3)
   0.00010808 prot_Q9DBW0 + pmet_MA-R02142 -> 24-oxo-1alpha,25-dihydroxyvitamin D3 + 2 H2O + NADP+  (cytosol)
   Genes: Cyp4v3

79. (reversible)
   previtamin D3 -> lumisterol 3  (cytosol)

80. MA-R08012
   lumisterol 3 -> previtamin D3  (cytosol)

Genes: Cyp2r1, Cyp27a1, Cyp2e1, Cubn, Cyp27b1, Gc, Lrp2, Coq6, Cyp4v3, Cyp24a1

Subsystem: Vitamin D metabolism